iSR432 (desmondlun/MOST): Methionine Metabolism
Organism: an organism or community that the file does not name
7 reactions.

reaction | equation | compartment | EC | gene rule | PMID
AHSERL: O-acetylhomoserine(thiol)-lyase | O Acetyl L homoserine C6H11NO4 + Methanethiol CH4S => Acetate + H+ + met-L | cytosol | 2.5.1.49 | - | -
METB1r: metb1(rev) | O Acetyl L homoserine C6H11NO4 + cys-L <=> Acetate + cyst-L + H+ | cytosol | 2.5.1.48 | - | -
CYSTL: cystathionineb-lyase | cyst-L + H2O => hcys-L + Ammonium + Pyruvate | cytosol | 4.4.1.8 | - | -
METTRS: methionyl-tRNAsynthetase | ATP C10H12N5O13P3 + met-L + TRNA(Met) => AMP C10H12N5O7P + L-Methionyl-tRNA (Met) + Diphosphate | cytosol | 6.1.1.10 | - | -
FMETTRS: Methionyl-tRNAformyltransferase | 10-Formyltetrahydrofolate + L-Methionyl-tRNA (Met) => N-Formylmethionyl-tRNA + H+ + 5,6,7,8-Tetrahydrofolate | cytosol | 2.1.2.9 | - | -
SHSL4r: O-succinylhomoserinelyase(elimination),reversible | H2O + O-Succinyl-L-homoserine <=> 2-Oxobutanoate + H+ + Ammonium + Succinate | cytosol | 2.5.1.48 | - | -
AHSERL2: O-acetylhomoserine(thiol)-lyase | O Acetyl L homoserine C6H11NO4 + Hydrogen sulfide => Acetate + H+ + hcys-L | cytosol | 2.5.1.49 | - | -